One subsystem of EMBL GEMs Massilioclostridium coli Marseille P2976, a genome-scale metabolic model of Massilioclostridium coli Marseille P2976: 3 reactions and 1 gene.
The model file names no subsystems; reactions are grouped by the subsystem or pathway that their identifiers have in BiGG, VMH, KEGG or MetaCyc, so a group may be only a fragment of its pathway.

- Butanoyl-CoA <-> Isobutyryl-CoA in the cytosol. Isobutyryl-CoA mutase (EC 5.4.99.13), no gene assigned.
- Myo-Inositol + NAD+ -> H+ + NADH + 2-Inosose in the cytosol. Inositol 2-dehydrogenase (EC 1.1.1.18), no gene assigned.
- ATP + Phosphate + Pyruvate -> AMP + H+ + Phosphoenolpyruvate + Diphosphate in the cytosol. Pyruvate,phosphate dikinase. (EC 2.7.9.1), encoded by WP_069986991.1.

Subsystem: Central Metabolism